D-Glutamine and D-glutamate metabolism in Ralstonia solanacearum (strain GMI1000)
Subsystem of Path2Models BMID000000141032, a genome-scale metabolic model of Ralstonia solanacearum (strain GMI1000). It holds 7 reactions and 21 genes.
The model assigns no subsystems; reactions are grouped by the KEGG pathway of their KEGG reaction, so a group may be only a fragment of its pathway. Arrows are two-way because the pipeline did not curate directions.

reaction | equation | compartment | EC | gene rule | PMID
L-Glutamine amidohydrolase | H2O + L-glutamine zwitterion <-> NH4(+) + L-glutamate | intracellular | 1.4.1.13, 1.4.7.1, 3.5.1.2, 3.5.1.38, 4.3.3.6, 6.3.5.4, 6.3.5.5 | RSp1143 or RSc1258 or RSp0886 or MetaCyc_GCVU_4652_MONOMER or MetaCyc_GCVU_1546_MONOMER or MetaCyc_GCVU_1548_MONOMER or MetaCyc_GCVU_3013_MONOMER or MetaCyc_GCVU_3014_MONOMER | -
L-glutamate:NAD+ oxidoreductase (deaminating) | H2O + NAD(+) + L-glutamate <-> H(+) + NADH(2-) + NH4(+) + 2-oxoglutarate | intracellular | 1.4.1.2, 1.4.1.3, 1.4.1.4 | RSc0480 or RSc1096 or RSc2964 or RSc2965 or RSp0943 or RSp1232 | -
L-Glutamate:NADP+ oxidoreductase (deaminating) | H2O + NADP(+) + L-glutamate <-> H(+) + NH4(+) + 2-oxoglutarate + NADPH | intracellular | 1.4.1.13, 1.4.1.2, 1.4.1.3, 1.4.1.4 | RSc0480 or RSc1096 or RSc2964 or RSc2965 or RSp0943 or RSp1232 or MetaCyc_GCVU_482_MONOMER or MetaCyc_GCVU_3013_MONOMER or MetaCyc_GCVU_3014_MONOMER | -
D-Glutamine amidohydrolase | NH4(+) + D-glutamate <-> D-glutamine + H2O | intracellular | 3.5.1.2, 3.5.1.35, 3.5.1.38 | RSp1143 | -
glutamate racemase | L-glutamate <-> D-glutamate | intracellular | 5.1.1.3 | RSc1956 or MetaCyc_GCVU_1992_MONOMER | -
UDP-N-acetylmuramoyl-L-alanine:D-glutamate ligase(ADP-forming) | H(+) + ADP + phosphate + UDP-N-acetylmuramoyl-L-alanyl-D-glutamate(4-) <-> UDP-N-acetylmuramoyl-L-alaninate(3-) + ATP + D-glutamate | intracellular | 6.3.2.9 | RSc2846 or MetaCyc_GCVU_2889_MONOMER | -
UDP-N-acetylmuramate:L-alanine ligase (ADP-forming) | H(+) + UDP-N-acetylmuramoyl-L-alaninate(3-) + ADP + phosphate <-> ATP + L-alanine zwitterion + UDP-N-acetyl-alpha-D-muramate | intracellular | 6.3.2.8 | RSc2843 or MetaCyc_GCVU_2886_MONOMER | -

Genes: RSc0480, RSc1096, RSc2964, RSc2965, RSp0943, RSp1232, MetaCyc_GCVU_482_MONOMER, MetaCyc_GCVU_3013_MONOMER, MetaCyc_GCVU_3014_MONOMER, RSp1143, RSc1258, RSp0886, MetaCyc_GCVU_4652_MONOMER, MetaCyc_GCVU_1546_MONOMER, MetaCyc_GCVU_1548_MONOMER, RSc2843, MetaCyc_GCVU_2886_MONOMER, RSc2846, MetaCyc_GCVU_2889_MONOMER, RSc1956, MetaCyc_GCVU_1992_MONOMER